One subsystem of blankName (saracardoso/Metabolic_Models), a genome-scale metabolic model of Homo sapiens: 4034 reactions and 586 genes (part 10 of 20).

- bilirubin [extracellular] -> bilirubin [cytosol]. MAR05440, no gene assigned. PMID 12883891, 12856180, 11023036, 1554704, 18021224, 4553030, 793184, 8725559, 8781017, 12739169. Closed in the default model.
- citrate [extracellular] + H+ [extracellular] -> citrate [cytosol] + H+ [cytosol]. MAR05993, no gene assigned.
- citrate [extracellular] + Na+ [extracellular] -> citrate [cytosol] + Na+ [cytosol]. MAR05994, encoded by SLC13A2 or SLC13A5. Closed in the default model.
- citrate [extracellular] + 2 Na+ [extracellular] -> citrate [cytosol] + 2 Na+ [cytosol]. MAR05995, encoded by SLC13A2. Closed in the default model.
- citrate [extracellular] + 3 Na+ [extracellular] -> citrate [cytosol] + 3 Na+ [cytosol]. MAR05996, encoded by SLC7A6 or SLC13A3. PMID 12739168, 12915942. Closed in the default model.
- citrate [extracellular] + 4 Na+ [extracellular] -> citrate [cytosol] + 4 Na+ [cytosol]. MAR05997, encoded by SLC13A5. PMID 12915942. Closed in the default model.
- Na+ [extracellular] + Pi [extracellular] -> Na+ [cytosol] + Pi [cytosol]. MAR06057, encoded by SLC17A1. PMID 12811560. Closed in the default model.
- prostaglandin F2alpha [extracellular] -> prostaglandin F2alpha [cytosol]. MAR06247, encoded by SLC22A2 or SLC22A3 or SLCO2A1 or SLC22A1. PMID 12883891, 12856180, 11023036, 1554704, 18021224, 4553030, 793184, 8725559, 8781017, 12739169. Closed in the default model.
- 20-hydroxy-arachidonate [cytosol] -> 20-hydroxy-arachidonate [extracellular]. MAR06252, no gene assigned. PMID 12883891, 12856180, 11023036, 1554704, 18021224, 4553030, 793184, 8725559, 8781017, 12739169. Closed in the default model.
- prostaglandin D2 [extracellular] -> prostaglandin D2 [cytosol]. MAR06266, encoded by SLCO2A1. PMID 12883891, 12856180, 11023036, 1554704, 18021224, 4553030, 793184, 8725559, 8781017, 12739169.
- ATP [cytosol] + H2O [cytosol] + lipoic acid [extracellular] + 2 Na+ [extracellular] -> ADP [cytosol] + H+ [cytosol] + lipoic acid [cytosol] + 2 Na+ [cytosol] + Pi [cytosol]. MAR06406, encoded by SLC5A6. PMID 16415531. Closed in the default model.
- alpha-tocotrienol [cytosol] <-> alpha-tocotrienol [extracellular]. MAR06424, no gene assigned.
- gamma-tocotrienol [extracellular] -> gamma-tocotrienol [cytosol]. MAR06439, no gene assigned.
- gamma-tocotrienol [cytosol] -> gamma-tocotrienol [endoplasmic reticulum]. MAR06440, no gene assigned. Closed in the default model.
- gamma-tocopherol [cytosol] <-> gamma-tocopherol [extracellular]. MAR06462, no gene assigned.
- alpha-tocopherol [cytosol] <-> alpha-tocopherol [extracellular]. MAR06474, encoded by NPC1L1 and SCARB1.
- FAD [cytosol] <-> FAD [extracellular]. MAR06512, encoded by MTREX or PHPT1 or MTMR1 or PLPP1 or TRNT1 or MTMR2 or SGPP1 or MTMR6 or PLPP2 or PLPP3 or SGPP2. PMID 14977409, 17466261.
- hydrogen-cyanide [cytosol] <-> hydrogen-cyanide [extracellular]. MAR06516, no gene assigned.
- retinol [extracellular] -> retinol [cytosol]. MAR06628, encoded by (RBP1 and STRA6 and RBP4) or (RBP2 and STRA6 and RBP4).
- retinol [cytosol] <-> retinol [endoplasmic reticulum]. MAR06629, no gene assigned.
- benzo[a]pyrene [extracellular] -> benzo[a]pyrene [cytosol]. MAR07109, no gene assigned. Closed in the default model.
- naphthalene [extracellular] -> naphthalene [cytosol]. MAR07111, no gene assigned. Closed in the default model.
- aflatoxin B1 [extracellular] -> aflatoxin B1 [cytosol]. MAR07113, no gene assigned. Closed in the default model.
- trichloroethene [extracellular] -> trichloroethene [cytosol]. MAR07115, no gene assigned. Closed in the default model.
- bromobenzene [extracellular] -> bromobenzene [cytosol]. MAR07117, no gene assigned. Closed in the default model.
- 7,12-dimethylbenz[a]anthracene [extracellular] -> 7,12-dimethylbenz[a]anthracene [cytosol]. MAR07119, no gene assigned. Closed in the default model.
- 4-(n-nitrosomethylamino)-1-(3-pyridyl)-1-butanone [extracellular] -> 4-(n-nitrosomethylamino)-1-(3-pyridyl)-1-butanone [cytosol]. MAR07121, no gene assigned.
- 1-nitronaphthalene [extracellular] -> 1-nitronaphthalene [cytosol]. MAR07123, no gene assigned. Closed in the default model.
- 1,1-dichloroethylene [extracellular] -> 1,1-dichloroethylene [cytosol]. MAR07125, no gene assigned. Closed in the default model.
- 1,2-dibromoethane [extracellular] -> 1,2-dibromoethane [cytosol]. MAR07127, no gene assigned. Closed in the default model.
- heparan sulfate proteoglycan [Golgi apparatus] -> heparan sulfate proteoglycan [extracellular]. MAR07223, no gene assigned.
- heparan sulfate proteoglycan [extracellular] -> heparan sulfate proteoglycan [lysosome]. MAR07224, no gene assigned.
- xylitol [cytosol] <-> xylitol [extracellular]. MAR07253, no gene assigned.
- keratan sulfate I [Golgi apparatus] -> keratan sulfate I [extracellular]. MAR07372, no gene assigned.
- keratan sulfate I [extracellular] -> keratan sulfate I [lysosome]. MAR07374, no gene assigned.
- keratan sulfate II (core 2-linked) [Golgi apparatus] -> keratan sulfate II (core 2-linked) [extracellular]. MAR07453, no gene assigned.
- keratan sulfate II (core 2-linked) [extracellular] -> keratan sulfate II (core 2-linked) [lysosome]. MAR07454, no gene assigned.
- keratan sulfate II (core 4-linked) [Golgi apparatus] -> keratan sulfate II (core 4-linked) [extracellular]. MAR07482, no gene assigned.
- keratan sulfate II (core 4-linked) [extracellular] -> keratan sulfate II (core 4-linked) [lysosome]. MAR07483, no gene assigned.
- chondroitin sulfate A (GalNAc4S-GlcA) proteoglycan [Golgi apparatus] -> chondroitin sulfate A (GalNAc4S-GlcA) proteoglycan [extracellular]. MAR07499, encoded by SLC29A2. Closed in the default model.
- chondroitin sulfate A (GalNAc4S-GlcA) proteoglycan [extracellular] -> chondroitin sulfate A (GalNAc4S-GlcA) proteoglycan [lysosome]. MAR07500, no gene assigned.
- chondroitin sulfate B - dermatan sulfate (IdoA2S-GalNAc4S) proteoglycan [Golgi apparatus] -> chondroitin sulfate B - dermatan sulfate (IdoA2S-GalNAc4S) proteoglycan [extracellular]. MAR07511, no gene assigned. Closed in the default model.
- chondroitin sulfate B - dermatan sulfate (IdoA2S-GalNAc4S) proteoglycan [extracellular] -> chondroitin sulfate B - dermatan sulfate (IdoA2S-GalNAc4S) proteoglycan [lysosome]. MAR07512, no gene assigned.
- chondroitin sulfate C (GalNAc6S-GlcA) proteoglycan [Golgi apparatus] -> chondroitin sulfate C (GalNAc6S-GlcA) proteoglycan [extracellular]. MAR07523, no gene assigned. Closed in the default model.
- chondroitin sulfate C (GalNAc6S-GlcA) proteoglycan [extracellular] -> chondroitin sulfate C (GalNAc6S-GlcA) proteoglycan [lysosome]. MAR07524, no gene assigned.
- chondroitin sulfate D (GlcNAc6S-GlcA2S) proteoglycan [Golgi apparatus] -> chondroitin sulfate D (GlcNAc6S-GlcA2S) proteoglycan [extracellular]. MAR07539, no gene assigned. Closed in the default model.
- chondroitin sulfate D (GlcNAc6S-GlcA2S) proteoglycan [extracellular] -> chondroitin sulfate D (GlcNAc6S-GlcA2S) proteoglycan [lysosome]. MAR07540, no gene assigned.
- chondroitin sulfate E (GalNAc4,6diS-GlcA) proteoglycan [Golgi apparatus] -> chondroitin sulfate E (GalNAc4,6diS-GlcA) proteoglycan [extracellular]. MAR07555, no gene assigned.
- chondroitin sulfate E (GalNAc4,6diS-GlcA) proteoglycan [extracellular] -> chondroitin sulfate E (GalNAc4,6diS-GlcA) proteoglycan [lysosome]. MAR07556, no gene assigned.
- PA6 [Golgi apparatus] -> PA6 [extracellular]. MAR07579, no gene assigned. Closed in the default model.
- PA6 [extracellular] -> PA6 [lysosome]. MAR07581, no gene assigned.
- n2m2nmasn [Golgi apparatus] <-> n2m2nmasn [extracellular]. MAR07583, no gene assigned.
- n2m2nmasn [extracellular] -> n2m2nmasn [lysosome]. MAR07584, no gene assigned.
- 2-acetyl-1-alkyl-sn-glycero-3-phosphocholine [cytosol] <-> 2-acetyl-1-alkyl-sn-glycero-3-phosphocholine [extracellular]. MAR07608, no gene assigned.
- 1-organyl-2-lyso-sn-glycero-3-phosphocholine [cytosol] <-> 1-organyl-2-lyso-sn-glycero-3-phosphocholine [extracellular]. MAR07609, no gene assigned.
- 3 5-hydroxy-L-tryptophan [cytosol] + 2 ATP [cytosol] + 2 H2O [cytosol] -> 3 5-hydroxy-L-tryptophan [extracellular] + 2 ADP [cytosol] + 2 H+ [cytosol] + 2 Pi [cytosol]. MAR07634, encoded by SLC18A1 or SLC18A2.
- 3 adrenaline [cytosol] + 2 ATP [cytosol] + 2 H2O [cytosol] -> 2 ADP [cytosol] + 3 adrenaline [extracellular] + 2 H+ [cytosol] + 2 Pi [cytosol]. MAR07635, encoded by SLC18A1 or SLC18A2. Closed in the default model.
- adrenaline [cytosol] <-> adrenaline [extracellular]. MAR09192, encoded by SLC22A2 or SLC29A4 or SLC22A1.
- 1-methylnicotinamide [cytosol] + ATP [cytosol] + H2O [cytosol] -> 1-methylnicotinamide [extracellular] + ADP [cytosol] + H+ [cytosol] + Pi [cytosol]. MAR07679, no gene assigned. Closed in the default model.
- 1-methylnicotinamide [cytosol] <-> 1-methylnicotinamide [extracellular]. MAR09618, encoded by SLC22A2 or SLC22A1.
- cys-gly [extracellular] + 2 H+ [extracellular] -> cys-gly [cytosol] + 2 H+ [cytosol]. MAR07680, encoded by SLC15A1 or SLC15A2. Closed in the default model.
- PNP [cytosol] -> PNP [extracellular]. MAR07690, no gene assigned. Closed in the default model.
- ATP [cytosol] + cAMP [cytosol] + H2O [cytosol] -> ADP [cytosol] + cAMP [extracellular] + H+ [cytosol] + Pi [cytosol]. MAR07691, encoded by ABCC5 or ABCC11 or ABCC4.
- ATP [cytosol] + cGMP [cytosol] + H2O [cytosol] -> ADP [cytosol] + cGMP [extracellular] + H+ [cytosol] + Pi [cytosol]. MAR07692, encoded by ABCC5 or ABCC11 or ABCC4.
- heme [cytosol] <-> heme [extracellular]. MAR07735, encoded by SLC46A1. PMID 17129779.
- NAD+ [cytosol] -> NAD+ [extracellular]. MAR07774, no gene assigned.
- ADP [cytosol] -> ADP [extracellular]. MAR07781, no gene assigned. Closed in the default model.
- CTP [cytosol] -> CTP [extracellular]. MAR07787, no gene assigned. Closed in the default model.
- CO [cytosol] <-> CO [extracellular]. MAR07798, no gene assigned.
- ethanolamine [cytosol] <-> ethanolamine [extracellular]. MAR07896, no gene assigned.
- ITP [cytosol] <-> ITP [extracellular]. MAR07898, no gene assigned.
- dITP [cytosol] <-> dITP [extracellular]. MAR07900, no gene assigned.
- malonate [cytosol] -> malonate [extracellular]. MAR07903, no gene assigned. Closed in the default model.
- Na+ [extracellular] + selenate [extracellular] -> Na+ [cytosol] + selenate [cytosol]. MAR07904, encoded by SLC13A1.
- ADP-ribose [cytosol] <-> ADP-ribose [extracellular]. MAR07905, encoded by CD38.
- dihydroneopterin [cytosol] -> dihydroneopterin [extracellular]. MAR07906, no gene assigned. Closed in the default model.
- 6beta-hydroxytestosterone [cytosol] -> 6beta-hydroxytestosterone [extracellular]. MAR07961, no gene assigned. Closed in the default model.
- ATP [cytosol] + estrone-glucuronide [cytosol] + H2O [cytosol] -> ADP [cytosol] + estrone-glucuronide [extracellular] + H+ [cytosol] + Pi [cytosol]. MAR07964, encoded by ABCC3. Closed in the default model.
- androsterone-glucuronide [cytosol] + ATP [cytosol] + H2O [cytosol] -> ADP [cytosol] + androsterone-glucuronide [extracellular] + H+ [cytosol] + Pi [cytosol]. MAR07967, encoded by ABCC1.
- 5alpha-dihydrotestosterone-sulfate [cytosol] -> 5alpha-dihydrotestosterone-sulfate [extracellular]. MAR07975, no gene assigned. Closed in the default model.
- testosterone sulfate [cytosol] -> testosterone sulfate [extracellular]. MAR07979, no gene assigned. Closed in the default model.
- ATP [cytosol] + etiocholan-3alpha-ol-17-one 3-glucuronide [cytosol] + H2O [cytosol] -> ADP [cytosol] + etiocholan-3alpha-ol-17-one 3-glucuronide [extracellular] + H+ [cytosol] + Pi [cytosol]. MAR07982, encoded by ABCC1.
- 16-glucuronide-estriol [cytosol] + ATP [cytosol] + H2O [cytosol] -> 16-glucuronide-estriol [extracellular] + ADP [cytosol] + H+ [cytosol] + Pi [cytosol]. MAR07986, encoded by ABCC1.
- 5alpha-dihydrotestosterone-glucuronide [cytosol] + ATP [cytosol] + H2O [cytosol] -> 5alpha-dihydrotestosterone-glucuronide [extracellular] + ADP [cytosol] + H+ [cytosol] + Pi [cytosol]. MAR07990, encoded by ABCC1.
- vitamin D2 [cytosol] <-> vitamin D2 [extracellular]. MAR07994, no gene assigned.
- 25-hydroxyvitamin D2 [cytosol] <-> 25-hydroxyvitamin D2 [extracellular]. MAR07997, no gene assigned.
- calcidiol [cytosol] <-> calcidiol [extracellular]. MAR08010, no gene assigned.
- [protein]-L-lysine [cytosol] <-> [protein]-L-lysine [extracellular]. MAR08023, no gene assigned.
- [protein]-L-lysine [extracellular] <-> [protein]-L-lysine [nucleus]. Peptide (Lysine) Nuclear Transport via Diffusion (EC 3.1.4.17), no gene assigned.
- debrisoquin [cytosol] <-> debrisoquin [extracellular]. MAR08031, encoded by SLC22A2.
- 4-hydroxy-debrisoquine [cytosol] <-> 4-hydroxy-debrisoquine [extracellular]. MAR08033, no gene assigned.
- 4-nitrocatechol [cytosol] -> 4-nitrocatechol [extracellular]. MAR08035, no gene assigned. Closed in the default model.
- coumarin [cytosol] -> coumarin [extracellular]. MAR08039, no gene assigned. Closed in the default model.
- umbelliferone [cytosol] -> umbelliferone [extracellular]. MAR08041, no gene assigned. Closed in the default model.
- antipyrine [cytosol] <-> antipyrine [extracellular]. MAR08042, no gene assigned.
- edaravone [cytosol] <-> edaravone [extracellular]. MAR08044, no gene assigned.
- omeprazole [cytosol] <-> omeprazole [extracellular]. MAR08045, no gene assigned.
- 5-hydroxy-omeprazole [cytosol] <-> 5-hydroxy-omeprazole [extracellular]. MAR08047, no gene assigned.
- paclitaxel [cytosol] -> paclitaxel [extracellular]. MAR08048, no gene assigned. Closed in the default model.
- 6-hydroxypaclitaxel [cytosol] -> 6-hydroxypaclitaxel [extracellular]. MAR08050, no gene assigned. Closed in the default model.
- tolbutamide [cytosol] -> tolbutamide [extracellular]. MAR08051, no gene assigned. Closed in the default model.
- 4-hydroxy-tolbutamide [cytosol] -> 4-hydroxy-tolbutamide [extracellular]. MAR08053, no gene assigned. Closed in the default model.
- nifedipine [cytosol] -> nifedipine [extracellular]. MAR08054, no gene assigned. Closed in the default model.
- hydroxy-nifedipine [cytosol] -> hydroxy-nifedipine [extracellular]. MAR08056, no gene assigned. Closed in the default model.
- ebastine [cytosol] <-> ebastine [extracellular]. MAR08057, no gene assigned.
- hydroxylated-ebastine [cytosol] <-> hydroxylated-ebastine [extracellular]. MAR08061, no gene assigned.
- deoxyribose [cytosol] -> deoxyribose [extracellular]. MAR08073, no gene assigned. Closed in the default model.
- 2-methylcitrate [cytosol] <-> 2-methylcitrate [extracellular]. MAR08079, no gene assigned.
- 3,4-dihydroxyphenylethyleneglycol [cytosol] <-> 3,4-dihydroxyphenylethyleneglycol [extracellular]. MAR08080, no gene assigned.
- norepinephrine sulfate [cytosol] -> norepinephrine sulfate [extracellular]. MAR08095, no gene assigned.
- 4-nitrophenyl-sulfate [cytosol] -> 4-nitrophenyl-sulfate [extracellular]. MAR08101, no gene assigned. Closed in the default model.
- 4-pyridoxate [cytosol] + ATP [cytosol] + H2O [cytosol] -> 4-pyridoxate [extracellular] + ADP [cytosol] + H+ [cytosol] + Pi [cytosol]. MAR08103, no gene assigned.
- 5-alpha-dihydrotestosterone [cytosol] <-> 5-alpha-dihydrotestosterone [extracellular]. MAR08104, no gene assigned.
- gal-glcnac-gal-globoside [cytosol] -> gal-glcnac-gal-globoside [extracellular]. MAR08154, no gene assigned. Closed in the default model.
- sialyl(1,3)-sialyl(2,6)-galactosylgloboside [cytosol] -> sialyl(1,3)-sialyl(2,6)-galactosylgloboside [extracellular]. MAR08158, no gene assigned. Closed in the default model.
- sialyl(2,3)-sialyl(2,6)-galactosylgloboside [cytosol] -> sialyl(2,3)-sialyl(2,6)-galactosylgloboside [extracellular]. MAR08161, no gene assigned. Closed in the default model.
- disialylgalactosylgloboside [cytosol] <-> disialylgalactosylgloboside [extracellular]. MAR08164, no gene assigned.
- digalactosylceramidesulfate [cytosol] -> digalactosylceramidesulfate [extracellular]. MAR08214, no gene assigned. Closed in the default model.
- fucosyl-galactosylgloboside [cytosol] -> fucosyl-galactosylgloboside [extracellular]. MAR08223, no gene assigned. Closed in the default model.
- acetyl-CoA [cytosol] <-> acetyl-CoA [Golgi apparatus]. MAR08225, encoded by SLC33A1.
- 9-O-acetylated-GD3 [cytosol] <-> 9-O-acetylated-GD3 [extracellular]. MAR08229, no gene assigned.
- 9-O-acetylated-GT3 [cytosol] <-> 9-O-acetylated-GT3 [extracellular]. MAR08231, no gene assigned.
- sphinganine-1-phosphate [cytosol] <-> sphinganine-1-phosphate [extracellular]. MAR08240, no gene assigned.
- sphingosylphosphorylcholine [cytosol] -> sphingosylphosphorylcholine [extracellular]. MAR08247, no gene assigned. Closed in the default model.
- galgalgalthcrm heparan sulfate [cytosol] -> galgalgalthcrm heparan sulfate [extracellular]. MAR08253, no gene assigned. Closed in the default model.
- fucacgalfucgalacglcgalgluside heparan sulfate [cytosol] -> fucacgalfucgalacglcgalgluside heparan sulfate [extracellular]. MAR08266, no gene assigned. Closed in the default model.
- fucgalfucgalacglcgalgluside heparan sulfate [cytosol] -> fucgalfucgalacglcgalgluside heparan sulfate [extracellular]. MAR08270, no gene assigned. Closed in the default model.
- glycolipid [cytosol] -> glycolipid [extracellular]. MAR08273, no gene assigned. Closed in the default model.
- galfuc12gal14acglcgalgluside heparan sulfate [cytosol] -> galfuc12gal14acglcgalgluside heparan sulfate [extracellular]. MAR08283, no gene assigned. Closed in the default model.
- type III A glycolipid [cytosol] -> type III A glycolipid [extracellular]. MAR08290, no gene assigned. Closed in the default model.
- type IIIAb [cytosol] -> type IIIAb [extracellular]. MAR08297, no gene assigned. Closed in the default model.
- galfucgalacglcgal14acglcgalgluside heparan sulfate [cytosol] -> galfucgalacglcgal14acglcgalgluside heparan sulfate [extracellular]. MAR08300, no gene assigned. Closed in the default model.
- galgalfucfucgalacglcgalacglcgal14acglcgalgluside heparan sulfate [cytosol] -> galgalfucfucgalacglcgalacglcgal14acglcgalgluside heparan sulfate [extracellular]. MAR08304, no gene assigned. Closed in the default model.
- fucfucfucgalacglc13galacglcgal14acglcgalgluside heparan sulfate [cytosol] <-> fucfucfucgalacglc13galacglcgal14acglcgalgluside heparan sulfate [extracellular]. MAR08311, no gene assigned.
- fucfuc132galacglcgal14acglcgalgluside heparan sulfate [cytosol] -> fucfuc132galacglcgal14acglcgalgluside heparan sulfate [extracellular]. MAR08313, no gene assigned. Closed in the default model.
- fucfucfucgalacglcgal14acglcgalgluside heparan sulfate [cytosol] -> fucfucfucgalacglcgal14acglcgalgluside heparan sulfate [extracellular]. MAR08315, no gene assigned. Closed in the default model.
- IV3Neu5Ac,III4Fuc-Lc4Cer [cytosol] <-> IV3Neu5Ac,III4Fuc-Lc4Cer [extracellular]. MAR08321, no gene assigned.
- lacto-N-fucopentaosyl-III-ceramide [cytosol] -> lacto-N-fucopentaosyl-III-ceramide [extracellular]. MAR08324, no gene assigned. Closed in the default model.
- 3,8-LD1 [cytosol] <-> 3,8-LD1 [extracellular]. MAR08329, no gene assigned.
- III3Fuc-nLc6Cer [cytosol] <-> III3Fuc-nLc6Cer [extracellular]. MAR08336, no gene assigned.
- VI3NeuAc-nLc6Cer [cytosol] -> VI3NeuAc-nLc6Cer [extracellular]. MAR08339, no gene assigned. Closed in the default model.
- L-arabinose [cytosol] <-> L-arabinose [extracellular]. MAR08340, no gene assigned.
- L-arabitol [cytosol] -> L-arabitol [extracellular]. MAR08343, no gene assigned.
- chitin-component [cytosol] -> chitin-component [extracellular]. MAR08374, no gene assigned. Closed in the default model.
- H2O2 [cytosol] -> H2O2 [extracellular]. MAR08408, no gene assigned. Closed in the default model.
- 2,6-dimethylheptanoyl-carnitine [cytosol] -> 2,6-dimethylheptanoyl-carnitine [extracellular]. MAR08420, no gene assigned. Closed in the default model.
- 1-alkyl-2-lysoglycerol-3-phosphocholine [cytosol] -> 1-alkyl-2-lysoglycerol-3-phosphocholine [extracellular]. MAR08520, no gene assigned. Closed in the default model.
- tyramine-O-sulfate [cytosol] -> tyramine-O-sulfate [extracellular]. MAR08536, no gene assigned. Closed in the default model.
- maltodecaose [cytosol] <-> maltodecaose [extracellular]. MAR08567, no gene assigned.
- maltose [cytosol] <-> maltose [extracellular]. MAR08586, encoded by SLC2A3.
- androsterone [cytosol] <-> androsterone [extracellular]. MAR08593, no gene assigned.
- limonene [cytosol] <-> limonene [extracellular]. MAR08595, no gene assigned.
- (-)-trans-carveol [cytosol] <-> (-)-trans-carveol [extracellular]. MAR08597, no gene assigned.
- perillyl alcohol [cytosol] -> perillyl alcohol [extracellular]. MAR08599, no gene assigned. Closed in the default model.
- (+)-alpha-pinene [cytosol] -> (+)-alpha-pinene [extracellular]. MAR08600, no gene assigned. Closed in the default model.
- alpha-pinene-oxide [cytosol] -> alpha-pinene-oxide [extracellular]. MAR08602, no gene assigned. Closed in the default model.
- aquacob(III)alamin [extracellular] -> aquacob(III)alamin [cytosol]. MAR08612, no gene assigned.
- cytosine [cytosol] <-> cytosine [extracellular]. MAR08636, encoded by SLC29A2.
- cortisol [cytosol] <-> cortisol [extracellular]. MAR08678, no gene assigned.
- corticosterone [cytosol] <-> corticosterone [extracellular]. MAR08679, no gene assigned.
- 3-mercaptolactate-cysteine-disulfide [cytosol] -> 3-mercaptolactate-cysteine-disulfide [extracellular]. MAR08686, no gene assigned. Closed in the default model.
- beta-carotene [cytosol] <-> beta-carotene [extracellular]. MAR08696, no gene assigned.
- dopamine-3-O-sulfate [cytosol] -> dopamine-3-O-sulfate [extracellular]. MAR08723, no gene assigned.
- 3 Na+ [extracellular] + selenate [extracellular] -> 3 Na+ [cytosol] + selenate [cytosol]. MAR08732, encoded by SLC13A1. Closed in the default model.
- D-tagatose [extracellular] -> D-tagatose [cytosol]. MAR08760, no gene assigned.
- phenylacetylglutamine [cytosol] <-> phenylacetylglutamine [extracellular]. MAR08797, no gene assigned.
- dehydroascorbic acid [cytosol] -> dehydroascorbic acid [extracellular]. MAR08846, encoded by SLC2A3 or SLC2A1 or SLC2A4. Closed in the default model.
- 3,5,3-triiodothyronine-4-sulfate [cytosol] -> 3,5,3-triiodothyronine-4-sulfate [extracellular]. MAR08849, no gene assigned. Closed in the default model.
- ATP [cytosol] + H2O [cytosol] + testosterone glucuronide [cytosol] -> ADP [cytosol] + H+ [cytosol] + Pi [cytosol] + testosterone glucuronide [extracellular]. MAR08850, encoded by ABCC1.
- testosterone [cytosol] <-> testosterone [extracellular]. MAR08852, no gene assigned.
- 3 Na+ [extracellular] + thiosulfate [extracellular] -> 3 Na+ [cytosol] + thiosulfate [cytosol]. MAR08853, encoded by SLC13A1. Closed in the default model.
- thromboxane A2 [cytosol] <-> thromboxane A2 [extracellular]. MAR08854, no gene assigned.
- H2O [cytosol] + urea [cytosol] -> H2O [extracellular] + urea [extracellular]. MAR08861, encoded by SLC14A2 or SLC14A1. Closed in the default model.
- 12-hydroxydodecanoic acid [cytosol] -> 12-hydroxydodecanoic acid [extracellular]. MAR08863, no gene assigned. Closed in the default model.
- 14-hydroxytetradecanoic acid [cytosol] -> 14-hydroxytetradecanoic acid [extracellular]. MAR08864, no gene assigned. Closed in the default model.
- 16-hydroxyhexadecanoic acid [cytosol] -> 16-hydroxyhexadecanoic acid [extracellular]. MAR08865, no gene assigned. Closed in the default model.
- 19-hydroxytestosterone [cytosol] <-> 19-hydroxytestosterone [extracellular]. MAR08866, no gene assigned.
- aflatoxin B1-exo-8,9-epoxide [cytosol] -> aflatoxin B1-exo-8,9-epoxide [extracellular]. MAR08869, no gene assigned. Closed in the default model.
- estradiol-17beta [cytosol] <-> estradiol-17beta [extracellular]. MAR08870, no gene assigned.
- IV3NeuAc,III3Fuc-nLc4Cer [cytosol] <-> IV3NeuAc,III3Fuc-nLc4Cer [extracellular]. MAR08873, no gene assigned.
- globoside [cytosol] <-> globoside [extracellular]. MAR08878, no gene assigned.
- GD1beta [cytosol] -> GD1beta [extracellular]. MAR08881, no gene assigned. Closed in the default model.
- GD1c [cytosol] <-> GD1c [extracellular]. MAR08883, no gene assigned.
- betaine [extracellular] + 2 Na+ [extracellular] -> betaine [cytosol] + 2 Na+ [cytosol]. MAR08889, encoded by SLC6A12. Closed in the default model.
- ATP [cytosol] + H2O [cytosol] + K+ [extracellular] -> ADP [cytosol] + H+ [cytosol] + K+ [cytosol] + Pi [cytosol]. MAR08892 (EC 3.6.3.10), encoded by (ATP4A and ATP4B) or (ATP12A and ATP4B). Closed in the default model.
- glycerate [cytosol] -> glycerate [extracellular]. MAR08893, no gene assigned.
- GP1calpha [cytosol] <-> GP1calpha [extracellular]. MAR08896, no gene assigned.
- GP1c [cytosol] -> GP1c [extracellular]. MAR08898, no gene assigned. Closed in the default model.
- GQ1balpha [cytosol] <-> GQ1balpha [extracellular]. MAR08899, no gene assigned.
- GQ1b [cytosol] <-> GQ1b [extracellular]. MAR08901, no gene assigned.
- GT1a [cytosol] <-> GT1a [extracellular]. MAR08903, no gene assigned.
- 4-hydroxy-17beta-estradiol [cytosol] <-> 4-hydroxy-17beta-estradiol [extracellular]. MAR08905, no gene assigned.
- 4-hydroxyphenylacetate [cytosol] <-> 4-hydroxyphenylacetate [extracellular]. MAR08907, no gene assigned.
- lactose [Golgi apparatus] -> lactose [cytosol]. MAR08913, no gene assigned. Closed in the default model.
- lactose [cytosol] -> lactose [lysosome]. MAR08763, no gene assigned. Closed in the default model.
- Na+ [extracellular] + NH3 [cytosol] -> Na+ [cytosol] + NH3 [extracellular]. MAR08925, encoded by SLC9A3 or SLC9A1 or SLC9A2. Closed in the default model.
- (1R,2S)-naphthalene 1,2-oxide [cytosol] -> (1R,2S)-naphthalene 1,2-oxide [extracellular]. MAR08927, no gene assigned. Closed in the default model.
- progesterone [cytosol] <-> progesterone [extracellular]. MAR08931, no gene assigned.
- XTP [cytosol] <-> XTP [extracellular]. MAR09173, no gene assigned.
- itaconate [cytosol] -> itaconate [extracellular]. MAR09175, no gene assigned. Closed in the default model.
- estriol [cytosol] <-> estriol [extracellular]. MAR09176, no gene assigned.
- D-arginine [cytosol] <-> D-arginine [extracellular]. MAR09182, no gene assigned.
- ADP-glucose [cytosol] <-> ADP-glucose [extracellular]. MAR09183, no gene assigned.
- ADP-mannose [cytosol] <-> ADP-mannose [extracellular]. MAR09184, no gene assigned.
- D-ribulose [cytosol] <-> D-ribulose [extracellular]. MAR09185, no gene assigned.
- glucose-1,6-bisphosphate [cytosol] <-> glucose-1,6-bisphosphate [extracellular]. MAR09187, no gene assigned.
- hyodeoxycholate [cytosol] -> hyodeoxycholate [extracellular]. MAR09188, no gene assigned. Closed in the default model.
- glycodeoxycholate [cytosol] -> glycodeoxycholate [extracellular]. MAR09189, no gene assigned. Closed in the default model.
- agmatine [cytosol] -> agmatine [extracellular]. MAR09193, encoded by SLC22A2. Closed in the default model.
- lipoic acid [extracellular] + 2 Na+ [extracellular] -> lipoic acid [cytosol] + 2 Na+ [cytosol]. MAR09608, encoded by SLC5A6.
- Na+ [extracellular] + succinate [extracellular] -> Na+ [cytosol] + succinate [cytosol]. MAR09610, encoded by SLC13A2. Closed in the default model.
- L-iduronic acid [cytosol] -> L-iduronic acid [extracellular]. MAR09636, no gene assigned.
- 4-aminobutanal [cytosol] <-> 4-aminobutanal [extracellular]. MAR09638, no gene assigned.
- alloxan [cytosol] -> alloxan [extracellular]. MAR09639, no gene assigned. Closed in the default model.
- sphingosine [cytosol] <-> sphingosine [extracellular]. MAR09641, no gene assigned.
- ADP-ribose-2-phosphate [cytosol] -> ADP-ribose-2-phosphate [extracellular]. MAR09642, no gene assigned. Closed in the default model.
- G00040 [cytosol] <-> G00040 [extracellular]. MAR09643, no gene assigned.
- G00079 [cytosol] -> G00079 [extracellular]. MAR09644, no gene assigned. Closed in the default model.
- G00082 [cytosol] -> G00082 [extracellular]. MAR09645, no gene assigned. Closed in the default model.
- V3(NeuAc)2-Gb5Cer [cytosol] <-> V3(NeuAc)2-Gb5Cer [extracellular]. MAR09647, no gene assigned.
- G00086 [cytosol] -> G00086 [extracellular]. MAR09651, no gene assigned. Closed in the default model.
- homovanillate [cytosol] -> homovanillate [extracellular]. MAR09652, no gene assigned.
- 4-hydroxyretinoic acid [cytosol] -> 4-hydroxyretinoic acid [extracellular]. MAR09656, no gene assigned. Closed in the default model.
- 3-deoxy-D-glycero-D-galacto-2-nonulosonic acid [cytosol] <-> 3-deoxy-D-glycero-D-galacto-2-nonulosonic acid [extracellular]. MAR09657, no gene assigned.
- eumelanin [cytosol] -> eumelanin [extracellular]. MAR09659, no gene assigned. Closed in the default model.
- dolichol [cytosol] -> dolichol [extracellular]. MAR09720, no gene assigned. Closed in the default model.
- glycogen [cytosol] <-> glycogen [extracellular]. MAR09728, no gene assigned.
- D-glucitol [cytosol] <-> D-glucitol [extracellular]. MAR04312, encoded by ARCN1 or COPE or COPA or COPB1 or COPG2 or COPG1 or COPB2.
- creatine-phosphate [mitochondria] -> creatine-phosphate [cytosol]. MAR08430, no gene assigned. Closed in the default model.
- creatine-phosphate [cytosol] -> creatine-phosphate [extracellular]. Transport of Creatine Phosphate, Extracellular (Assumed Diffusion), no gene assigned. Closed in the default model.
- (S)-3-sulfolactate [mitochondria] -> (S)-3-sulfolactate [cytosol]. MAR08070, no gene assigned.
- (S)-3-sulfolactate [cytosol] -> (S)-3-sulfolactate [extracellular]. MAR08071, no gene assigned.
- SAM [cytosol] -> SAM [mitochondria]. MAR09015, encoded by SLC25A26. PMID 14674884.
- CDP [cytosol] -> CDP [mitochondria]. MAR09019, no gene assigned.
- pentanoyl-CoA [cytosol] <-> pentanoyl-CoA [mitochondria]. MAR00166, no gene assigned.
- heptanoyl-CoA [cytosol] -> heptanoyl-CoA [mitochondria]. MAR00172, no gene assigned. Closed in the default model.
- octanoyl-CoA [cytosol] -> octanoyl-CoA [mitochondria]. MAR00175, no gene assigned. Closed in the default model.
- nonanoyl-CoA [cytosol] -> nonanoyl-CoA [mitochondria]. MAR00178, no gene assigned. Closed in the default model.
- decanoyl-CoA [cytosol] <-> decanoyl-CoA [mitochondria]. MAR00182, no gene assigned.
- undecanoyl-CoA [cytosol] -> undecanoyl-CoA [mitochondria]. MAR00185, no gene assigned. Closed in the default model.
- acyl-CoA pool [cytosol] -> acyl-CoA pool [mitochondria]. MAR00578, no gene assigned. PMID 1550861.
- CL pool [cytosol] <-> CL pool [mitochondria]. MAR00587, no gene assigned.
- 5(S)-HPETE [cytosol] <-> 5(S)-HPETE [mitochondria]. MAR00962, no gene assigned.
- 5-oxo-6-trans-LTB4 [cytosol] <-> 5-oxo-6-trans-LTB4 [mitochondria]. MAR01145, no gene assigned.
- 3-oxo-10(R)-hydroxy-octadeca-(6E,8E,12Z)-trienoate [cytosol] <-> 3-oxo-10(R)-hydroxy-octadeca-(6E,8E,12Z)-trienoate [mitochondria]. MAR01173, no gene assigned.
- 5-oxo-(6E)-12-epi-LTB4 [cytosol] <-> 5-oxo-(6E)-12-epi-LTB4 [mitochondria]. MAR01187, no gene assigned.
- 3-oxo-10(S)-hydroxy-octadeca-(6E,8E,12Z)-trienoate [cytosol] <-> 3-oxo-10(S)-hydroxy-octadeca-(6E,8E,12Z)-trienoate [mitochondria]. MAR01215, no gene assigned.
- 20-COOH-10,11-dihydro-LTB4 [cytosol] <-> 20-COOH-10,11-dihydro-LTB4 [mitochondria]. MAR01243, no gene assigned.
- 10,11-dihydro-LTB4-CoA [cytosol] -> 10,11-dihydro-LTB4-CoA [mitochondria]. MAR01267, no gene assigned. Closed in the default model.
- 10,11-dihydro-12-epi-LTB4 [cytosol] <-> 10,11-dihydro-12-epi-LTB4 [mitochondria]. MAR01284, no gene assigned.
- HMG-CoA [cytosol] -> HMG-CoA [mitochondria]. MAR01572, no gene assigned. Closed in the default model.
- 5beta-cholestan-3alpha,7alpha,12alpha-triol [cytosol] <-> 5beta-cholestan-3alpha,7alpha,12alpha-triol [mitochondria]. MAR01602, no gene assigned. PMID 12543708.
- cholesterol-STAR [cytosol] -> cholesterol-STAR [mitochondria]. MAR01925, no gene assigned. Closed in the default model.
- isocaproic-aldehyde [mitochondria] -> isocaproic-aldehyde [cytosol]. MAR01930, no gene assigned.
- isocaproic-aldehyde [cytosol] <-> isocaproic-aldehyde [extracellular]. MAR08100, no gene assigned.
- pregnenolone [cytosol] <-> pregnenolone [mitochondria]. MAR01936, no gene assigned.
- 11-deoxycortisol [cytosol] -> 11-deoxycortisol [mitochondria]. MAR01994, no gene assigned. PMID 15583024. Closed in the default model.
- cortisol [cytosol] <-> cortisol [mitochondria]. MAR01997, no gene assigned.
- 11-deoxycorticosterone [cytosol] -> 11-deoxycorticosterone [mitochondria]. MAR02008, no gene assigned. PMID 15583024.
- aldosterone [mitochondria] -> aldosterone [cytosol]. MAR02012, no gene assigned.
- aldosterone [cytosol] <-> aldosterone [extracellular]. MAR02013, no gene assigned.
- estrone-2,3-quinone [cytosol] <-> estrone-2,3-quinone [mitochondria]. MAR02065, no gene assigned.
- estrone-3,4-quinone [cytosol] <-> estrone-3,4-quinone [mitochondria]. MAR02080, no gene assigned.
- 17beta-estradiol-3,4-quinone [cytosol] + H+ [inner mitochondria] -> 17beta-estradiol-3,4-quinone [mitochondria] + H+ [mitochondria]. MAR02094, no gene assigned.
- 17beta-estradiol-2,3-quinone [cytosol] <-> 17beta-estradiol-2,3-quinone [mitochondria]. MAR02105, no gene assigned.
- 2-methyl-3-oxopropanoate [cytosol] -> 2-methyl-3-oxopropanoate [mitochondria]. MAR03762, no gene assigned. Closed in the default model.
- methylmalonate [cytosol] <-> methylmalonate [mitochondria]. MAR03789, no gene assigned.
- L-glutamate 5-semialdehyde [cytosol] -> L-glutamate 5-semialdehyde [mitochondria]. MAR03818, no gene assigned. Closed in the default model.
- H2O2 [cytosol] -> H2O2 [mitochondria]. MAR03946, no gene assigned. Closed in the default model.
- aminoacetone [mitochondria] -> aminoacetone [cytosol]. MAR03954, no gene assigned.
- aminoacetone [extracellular] <-> aminoacetone [cytosol]. Assumed Passive Diffusion into Extracellular Space, no gene assigned.
- thiamin-PP [cytosol] + H+ [inner mitochondria] -> H+ [mitochondria] + thiamin-PP [mitochondria]. MAR04205, no gene assigned. Closed in the default model.
- nicotinamide D-ribonucleotide [cytosol] -> nicotinamide D-ribonucleotide [mitochondria]. MAR04266, no gene assigned. Closed in the default model.
- phenylacetaldehyde [cytosol] + H+ [inner mitochondria] -> H+ [mitochondria] + phenylacetaldehyde [mitochondria]. MAR04684, no gene assigned. Closed in the default model.
- pantetheine [cytosol] -> pantetheine [mitochondria]. MAR04720, no gene assigned. Closed in the default model.
- N-pantothenoylcysteine [cytosol] <-> N-pantothenoylcysteine [mitochondria]. MAR04729, no gene assigned.
- 2-aminoadipate 6-semialdehyde [cytosol] + L-2-aminoadipate [mitochondria] -> 2-aminoadipate 6-semialdehyde [mitochondria] + L-2-aminoadipate [cytosol]. MAR04738, no gene assigned. Closed in the default model.
- protoporphyrinogen IX [cytosol] -> protoporphyrinogen IX [mitochondria]. MAR04754, encoded by ABCB6.
- protoporphyrin [cytosol] <-> protoporphyrin [mitochondria]. MAR04756, encoded by ABCB6.
- heme [cytosol] <-> heme [mitochondria]. MAR04760, encoded by ABCB6. PMID 17785948.
- GDP [cytosol] + GTP [mitochondria] -> GDP [mitochondria] + GTP [cytosol]. MAR04843, encoded by ALDH3A1 or ALDH3B2 or ALDH1A3. PMID 11078702. Closed in the default model.
- dUMP [mitochondria] -> dUMP [cytosol]. MAR04850, no gene assigned. PMID 12657464, 14519855, 16194150. Closed in the default model.
- dUMP [cytosol] <-> dUMP [nucleus]. MAR07859, no gene assigned.
- malonate [cytosol] + Pi [mitochondria] -> malonate [mitochondria] + Pi [cytosol]. MAR04870, encoded by SLC25A10. PMID 14598172, 10585886, 4424886, 4441366, 5099217, 8329439. Closed in the default model.
- malonate [cytosol] + sulfate [mitochondria] -> malonate [mitochondria] + sulfate [cytosol]. MAR04871, encoded by SLC25A10. PMID 14598172, 10585886, 4424886, 4441366, 5099217, 8329439. Closed in the default model.
- malonate [cytosol] + sulfite [mitochondria] -> malonate [mitochondria] + sulfite [cytosol]. MAR04872, encoded by SLC25A10. PMID 14598172, 10585886, 4424886, 4441366, 5099217, 8329439. Closed in the default model.
- NH3 [cytosol] -> NH3 [mitochondria]. MAR04874, no gene assigned. PMID 3888072. Closed in the default model.
- H2O [cytosol] -> H2O [mitochondria]. MAR04888, encoded by AQP8. PMID 3888072, 4684694. Closed in the default model.
- O2 [cytosol] <-> O2 [mitochondria]. MAR04898, no gene assigned.
- ATP [cytosol] + Pi [mitochondria] -> ATP [mitochondria] + Pi [cytosol]. MAR04905, no gene assigned. PMID 8132483.
- CoA [cytosol] <-> CoA [mitochondria]. MAR04914, encoded by SLC25A16 or SLC25A42. PMID 14598172, 19429682.
- CO2 [cytosol] -> CO2 [mitochondria]. MAR04922, no gene assigned. PMID 3888072, 911815. Closed in the default model.
- urea [cytosol] <-> urea [mitochondria]. MAR04951, encoded by AQP9. PMID 10505683, 10747366, 11546670, 12571750, 12856182, 8514890, 9124577.
- thymine [cytosol] -> thymine [mitochondria]. MAR04979, no gene assigned. PMID 12838422, 168203, 3728675, 8438778, 12006583, 14747464, 16595656, 17187757, 17279066, 6778226, 7479738, 7419607, 1260500.
- dGMP [mitochondria] -> dGMP [cytosol]. MAR04998, no gene assigned. Closed in the default model.
- dihydrothymine [mitochondria] -> dihydrothymine [cytosol]. MAR05014, no gene assigned. PMID 1260500.
- dihydrothymine [cytosol] + Na+ [cytosol] -> Na+ [extracellular] + dihydrothymine [extracellular]. Transport of 5, 6-Dihydrothymine, Sodium Symport (EC 3.1.1.4), no gene assigned. Closed in the default model.
- dihydrothymine [cytosol] <-> dihydrothymine [extracellular]. Transport of 5, 6-Dihydrothymine, Diffusion (EC 3.1.1.4), no gene assigned.
- NH4+ [cytosol] -> NH4+ [mitochondria]. MAR05022, encoded by RHAG or RHBG or RHCG. Closed in the default model.
- guanosine [mitochondria] -> guanosine [cytosol]. MAR05036, encoded by SLC29A1. PMID 12838422, 12006583, 14747464, 16595656, 17187757, 17279066, 7479738.

Subsystem: Transport reactions